Biosynthesis of nucleotide sugars - Helicobacter pylori F32
KEGG pathway heq01250
Organism: Helicobacter pylori F32 (Prokaryotes > Bacteria > Campylobacterota > Helicobacter)
Projected from a reference pathway through KEGG orthologs, so not all of it need apply to this organism.
Class: Pathway map

UDP-MurNAc biosynthesis, Fru-6P => UDP-MurNAc (module M00995, complete in this genome)
(1) D-Fructose 6-phosphate => D-Glucosamine 6-phosphate. L-Glutamine + D-Fructose 6-phosphate <=> L-Glutamate + D-Glucosamine 6-phosphate (R00768, EC 2.6.1.16). Catalysed by glutamine---fructose-6-phosphate transaminase (isomerizing): glmS (HPF32_1417).
(2) D-Glucosamine 6-phosphate => alpha-D-Glucosamine 1-phosphate. alpha-D-Glucosamine 1-phosphate <=> D-Glucosamine 6-phosphate (R02060, EC 5.4.2.10). Catalysed by phosphoglucosamine mutase: glmM (HPF32_0085).
(3) alpha-D-Glucosamine 1-phosphate => N-Acetyl-alpha-D-glucosamine 1-phosphate. Acetyl-CoA + alpha-D-Glucosamine 1-phosphate <=> CoA + N-Acetyl-alpha-D-glucosamine 1-phosphate (R05332, EC 2.3.1.157). Catalysed by bifunctional UDP-N-acetylglucosamine pyrophosphorylase / glucosamine-1-phosphate N-acetyltransferase: glmU (HPF32_0639).
(4) N-Acetyl-alpha-D-glucosamine 1-phosphate => UDP-N-acetyl-alpha-D-glucosamine. UTP + N-Acetyl-alpha-D-glucosamine 1-phosphate <=> Diphosphate + UDP-N-acetyl-alpha-D-glucosamine (R00416, EC 2.7.7.23). Catalysed by bifunctional UDP-N-acetylglucosamine pyrophosphorylase / glucosamine-1-phosphate N-acetyltransferase: glmU.
(5) UDP-N-acetyl-alpha-D-glucosamine => UDP-N-acetyl-3-(1-carboxyvinyl)-D-glucosamine. Phosphoenolpyruvate + UDP-N-acetyl-alpha-D-glucosamine <=> UDP-N-acetyl-3-(1-carboxyvinyl)-D-glucosamine + Orthophosphate (R00660, EC 2.5.1.7). Catalysed by UDP-N-acetylglucosamine 1-carboxyvinyltransferase: murA (HPF32_0671).
(6) UDP-N-acetyl-3-(1-carboxyvinyl)-D-glucosamine => UDP-N-acetylmuramate. UDP-N-acetylmuramate + NAD+ <=> UDP-N-acetyl-3-(1-carboxyvinyl)-D-glucosamine + NADH + H+ (R03191, EC 1.3.1.98). Catalysed by UDP-N-acetylmuramate dehydrogenase: murB (HPF32_1305). Alternatively: UDP-N-acetylmuramate + NADP+ <=> UDP-N-acetyl-3-(1-carboxyvinyl)-D-glucosamine + NADPH + H+ (R03192, EC 1.3.1.98). Catalysed by UDP-N-acetylmuramate dehydrogenase: murB.

CMP-Pse5Ac7Ac biosynthesis, UDP-GlcNAc => CMP-Pse5Ac7Ac (module M01007, complete in this genome)
(1) UDP-N-acetyl-alpha-D-glucosamine => UDP-2-acetamido-2,6-dideoxy-beta-L-arabino-hexos-4-ulose. UDP-N-acetyl-alpha-D-glucosamine <=> UDP-2-acetamido-2,6-dideoxy-beta-L-arabino-hexos-4-ulose + H2O (R09697, EC 4.2.1.115). Catalysed by UDP-N-acetylglucosamine 4,6-dehydratase: flmA (HPF32_0807).
(2) UDP-2-acetamido-2,6-dideoxy-beta-L-arabino-hexos-4-ulose => UDP-4-amino-4,6-dideoxy-N-acetyl-beta-L-altrosamine. UDP-4-amino-4,6-dideoxy-N-acetyl-beta-L-altrosamine + 2-Oxoglutarate <=> UDP-2-acetamido-2,6-dideoxy-beta-L-arabino-hexos-4-ulose + L-Glutamate (R09825, EC 2.6.1.92). Catalysed by UDP-4-amino-4,6-dideoxy-L-N-acetyl-beta-L-altrosamine transaminase: HPF32_1026.
(3) UDP-4-amino-4,6-dideoxy-N-acetyl-beta-L-altrosamine => UDP-2,4-bis(acetamido)-2,4,6-trideoxy-beta-L-altropyranose. UDP-4-amino-4,6-dideoxy-N-acetyl-beta-L-altrosamine + Acetyl-CoA <=> UDP-2,4-bis(acetamido)-2,4,6-trideoxy-beta-L-altropyranose + CoA (R09842, EC 2.3.1.202). Catalysed by UDP-4-amino-4,6-dideoxy-N-acetyl-beta-L-altrosamine N-acetyltransferase: flaG-1 (HPF32_0977).
(4) UDP-2,4-bis(acetamido)-2,4,6-trideoxy-beta-L-altropyranose => 2,4-Bis(acetamido)-2,4,6-trideoxy-beta-L-altropyranose. UDP-2,4-bis(acetamido)-2,4,6-trideoxy-beta-L-altropyranose + H2O <=> 2,4-Bis(acetamido)-2,4,6-trideoxy-beta-L-altropyranose + UDP (R09834, EC 3.6.1.57). Catalysed by UDP-2,4-diacetamido-2,4,6-trideoxy-beta-L-altropyranose hydrolase: neuA-2 (HPF32_0978).
(5) 2,4-Bis(acetamido)-2,4,6-trideoxy-beta-L-altropyranose => Pseudaminic acid. 2,4-Bis(acetamido)-2,4,6-trideoxy-beta-L-altropyranose + Phosphoenolpyruvate + H2O <=> Pseudaminic acid + Orthophosphate (R09841, EC 2.5.1.97). Catalysed by pseudaminic acid synthase: neuB (HPF32_0188).
(6) Pseudaminic acid => CMP-pseudaminic acid. Pseudaminic acid + CTP <=> CMP-pseudaminic acid + Diphosphate (R09843, EC 2.7.7.81). Catalysed by pseudaminic acid cytidylyltransferase: neuA (HPF32_0979).

ADP-LDmanHep biosynthesis, sedoheptulose-7P => ADP-LDmanHep (module M00064, complete in this genome)
(1) Sedoheptulose 7-phosphate <=> D-glycero-beta-D-manno-Heptose 7-phosphate (R05645, EC 5.3.1.28). Catalysed by D-sedoheptulose 7-phosphate isomerase: gmhA (HPF32_0823).
(2) D-glycero-beta-D-manno-Heptose 7-phosphate => D-glycero-beta-D-manno-Heptose 1,7-bisphosphate. ATP + D-glycero-beta-D-manno-Heptose 7-phosphate <=> ADP + D-glycero-beta-D-manno-Heptose 1,7-bisphosphate (R05646, EC 2.7.1.167). Catalysed by D-beta-D-heptose 7-phosphate kinase / D-beta-D-heptose 1-phosphate adenosyltransferase: waaE (HPF32_0824).
(3) D-glycero-beta-D-manno-Heptose 1,7-bisphosphate => D-glycero-beta-D-manno-Heptose 1-phosphate. D-glycero-beta-D-manno-Heptose 1,7-bisphosphate + H2O <=> D-glycero-beta-D-manno-Heptose 1-phosphate + Orthophosphate (R05647, EC 3.1.3.82). Catalysed by D-glycero-D-manno-heptose 1,7-bisphosphate phosphatase: HPF32_0826.
(4) D-glycero-beta-D-manno-Heptose 1-phosphate => ADP-D-glycero-beta-D-manno-heptose. ATP + D-glycero-beta-D-manno-Heptose 1-phosphate <=> Diphosphate + ADP-D-glycero-beta-D-manno-heptose (R05644, EC 2.7.7.70). Catalysed by D-beta-D-heptose 7-phosphate kinase / D-beta-D-heptose 1-phosphate adenosyltransferase: waaE.
(5) ADP-D-glycero-beta-D-manno-heptose <=> ADP-L-glycero-beta-D-manno-heptose (R05176, EC 5.1.3.20). Catalysed by ADP-L-glycero-D-manno-heptose 6-epimerase: gmhD (HPF32_0825).

CMP-KDO biosynthesis, ribulose-5P => CMP-KDO (module M00063, complete in this genome)
(1) D-Ribulose 5-phosphate => D-Arabinose 5-phosphate. D-Arabinose 5-phosphate <=> D-Ribulose 5-phosphate (R01530, EC 5.3.1.13). Catalysed by arabinose-5-phosphate isomerase: HPF32_1313.
(2) D-Arabinose 5-phosphate => 3-Deoxy-D-manno-octulosonate 8-phosphate. 3-Deoxy-D-manno-octulosonate 8-phosphate + Orthophosphate <=> Phosphoenolpyruvate + D-Arabinose 5-phosphate + H2O (R03254, EC 2.5.1.55). Catalysed by 2-dehydro-3-deoxyphosphooctonate aldolase (KDO 8-P synthase): kdsA (HPF32_0003).
(3) 3-Deoxy-D-manno-octulosonate 8-phosphate => 3-Deoxy-D-manno-octulosonate. 3-Deoxy-D-manno-octulosonate 8-phosphate + H2O <=> 3-Deoxy-D-manno-octulosonate + Orthophosphate (R03350, EC 3.1.3.45). Catalysed by 3-deoxy-D-manno-octulosonate 8-phosphate phosphatase (KDO 8-P phosphatase): HPF32_1476.
(4) 3-Deoxy-D-manno-octulosonate => CMP-3-deoxy-D-manno-octulosonate. CTP + 3-Deoxy-D-manno-octulosonate <=> Diphosphate + CMP-3-deoxy-D-manno-octulosonate (R03351, EC 2.7.7.38). Catalysed by 3-deoxy-manno-octulosonate cytidylyltransferase (CMP-KDO synthetase): kdsB (HPF32_0239).

UDP-Glc biosynthesis, Glc => UDP-Glc (module M00549, complete in this genome)
(1) alpha-D-Glucose => alpha-D-Glucose 6-phosphate. ATP + alpha-D-Glucose <=> ADP + alpha-D-Glucose 6-phosphate (R01786, EC 2.7.1.2). Catalysed by glucokinase: glk (HPF32_1039).
(2) alpha-D-Glucose 6-phosphate => D-Glucose 1-phosphate. D-Glucose 1-phosphate <=> alpha-D-Glucose 6-phosphate (R00959, EC 5.4.2.2). Catalysed by phosphomannomutase / phosphoglucomutase: algC (HPF32_1205).
(3) D-Glucose 1-phosphate => UDP-glucose. UTP + D-Glucose 1-phosphate <=> Diphosphate + UDP-glucose (R00289, EC 2.7.7.9). Catalysed by UTP--glucose-1-phosphate uridylyltransferase: galU (HPF32_0673).

GDP-L-Fuc biosynthesis, GDP-Man => GDP-L-Fuc (module M01016, complete in this genome)
(1) GDP-mannose => GDP-4-dehydro-6-deoxy-D-mannose. GDP-mannose <=> GDP-4-dehydro-6-deoxy-D-mannose + H2O (R00888, EC 4.2.1.47). Catalysed by GDPmannose 4,6-dehydratase: gmd (HPF32_1273).
(2) GDP-4-dehydro-6-deoxy-D-mannose => GDP-L-fucose. GDP-L-fucose + NADP+ <=> GDP-4-dehydro-6-deoxy-D-mannose + NADPH + H+ (R05692, EC 1.1.1.271). Catalysed by GDP-L-fucose synthase: nolK (HPF32_1272).

GDP-D-Rha4N biosynthesis, Fru-6P => GDP-D-Rha4N (module M01006, partly present)
(1) D-Fructose 6-phosphate <=> D-Mannose 6-phosphate. Reaction R00772. No gene is listed for this step.
(2) D-Mannose 6-phosphate <=> D-Mannose 1-phosphate (R01818, EC 5.4.2.8). Catalysed by phosphomannomutase / phosphoglucomutase: algC.
(3) D-Mannose 1-phosphate => GDP-mannose. GTP + D-Mannose 1-phosphate <=> Diphosphate + GDP-mannose (R00885, EC 2.7.7.13). Catalysed by mannose-1-phosphate guanylyltransferase: algA (HPF32_1274).
(4) GDP-mannose => GDP-4-dehydro-6-deoxy-D-mannose. Reaction R00888 (gmd), as in step 1 of module M01016.
(5) GDP-4-dehydro-6-deoxy-D-mannose => GDP-4-amino-4,6-dideoxy-alpha-D-mannose. Reaction R10460. No gene is listed for this step.

GDP-DDmanHep biosynthesis, sedoheptulose-7P => GDP-DDmanHep (module M01028, partly present)
(1) Sedoheptulose 7-phosphate <=> D-glycero-alpha-D-manno-Heptose 7-phosphate (R09769, EC 5.3.1.28). Catalysed by D-sedoheptulose 7-phosphate isomerase: gmhA.
(2) D-glycero-alpha-D-manno-Heptose 7-phosphate => D-glycero-alpha-D-manno-Heptose 1,7-bisphosphate. Reaction R09770. No gene is listed for this step.
(3) D-glycero-alpha-D-manno-Heptose 1,7-bisphosphate => D-glycero-alpha-D-manno-Heptose 1-phosphate. D-glycero-alpha-D-manno-Heptose 1,7-bisphosphate + H2O <=> D-glycero-alpha-D-manno-Heptose 1-phosphate + Orthophosphate (R09771, EC 3.1.3.83). Catalysed by D-glycero-D-manno-heptose 1,7-bisphosphate phosphatase: HPF32_0826.
(4) D-glycero-alpha-D-manno-Heptose 1-phosphate => GDP-D-glycero-alpha-D-manno-heptose. Reaction R09772. No gene is listed for this step.

Further reactions
* UDP-N-acetyl-2-amino-2-deoxy-D-glucuronate => UDP-2-acetamido-2-deoxy-alpha-D-ribo-hex-3-uluronate. UDP-N-acetyl-2-amino-2-deoxy-D-glucuronate + NAD+ <=> UDP-2-acetamido-2-deoxy-alpha-D-ribo-hex-3-uluronate + NADH + H+ (R10140, EC 1.1.1.335). Catalysed by UDP-N-acetyl-2-amino-2-deoxyglucuronate dehydrogenase: wbpB (HPF32_0643).
* UDP-glucose <=> UDP-alpha-D-galactose (R00291, EC 5.1.3.2). Catalysed by UDP-glucose 4-epimerase: galE (HPF32_1031).
* alpha-D-Glucose 6-phosphate <=> D-Fructose 6-phosphate (R13199, EC 5.3.1.9). Catalysed by glucose-6-phosphate isomerase: pgi (HPF32_1101).

Modules complete in this genome
* CMP-KDO biosynthesis, ribulose-5P => CMP-KDO (M00063)
* ADP-LDmanHep biosynthesis, sedoheptulose-7P => ADP-LDmanHep (M00064)
* UDP-Glc biosynthesis, Glc => UDP-Glc (M00549)
* UDP-GlcNAc biosynthesis, prokaryotes, Fru-6P => UDP-GlcNAc (M00909)
* UDP-MurNAc biosynthesis, Fru-6P => UDP-MurNAc (M00995)
* GDP-L-Fuc biosynthesis, GDP-Man => GDP-L-Fuc (M01016)
* CMP-Pse5Ac7Ac biosynthesis, UDP-GlcNAc => CMP-Pse5Ac7Ac (M01007)
